A KEGG organism pathway
Organism: Brachyspira pilosicoli P43/6/78 (Prokaryotes > Bacteria > Spirochaetota > Brachyspira)
Derived from the reference map by orthology, which does not show that the pathway is active here.
Only part of this genome's gene assignments is listed here.

[Interactions and regulation (reference wiring, genes placed by orthology)]
- D-Glucose is linked to BPP43_05610 [crr] (relation type not given).
- BPP43_05610 [crr] is linked to D-Glucose 6-phosphate (relation type not given).
- BPP43_09475 [fruK] is linked to beta-D-Fructose 1,6-bisphosphate (relation type not given).
- N-Acetyl-D-glucosamine is linked to BPP43_00980 [nagE] (relation type not given).
- BPP43_00980 [nagE] is linked to N-Acetyl-D-glucosamine 6-phosphate (relation type not given).
- Maltose/D-Glucose is linked to BPP43_05610 [crr] (relation type not given).
- BPP43_05610 [crr] is linked to Maltose 6'-phosphate/D-Glucose 6-phosphate (relation type not given).
- Sucrose is linked to BPP43_10285 [scrA] (relation type not given).
- BPP43_10285 [scrA] is linked to Sucrose 6-phosphate (relation type not given).
- Arbutin/Salicin/Cellobiose is linked to BPP43_05610 [crr] (relation type not given).
- BPP43_05610 [crr] is linked to Arbutin 6-phosphate/Salicin 6-phosphate/6-Phospho-beta-D-glucosyl-(1,4)-D-glucose (relation type not given).
- Nitrogen is linked to BPP43_07235 [ptsN] (relation type not given).
- alpha,alpha-Trehalose is linked to BPP43_05610 [crr] (relation type not given).
- BPP43_05610 [crr] is linked to alpha,alpha'-Trehalose 6-phosphate (relation type not given).
- N-Acetylmuramate is linked to BPP43_05610 [crr] (relation type not given).
- BPP43_05610 [crr] is linked to N-Acetylmuramic acid 6-phosphate (relation type not given).
- Ascorbate is linked to the complex of BPP43_09615 [ulaA] + BPP43_09635 [ulaC] + BPP43_04995 [ulaB]/BPP43_09610 [ulaB]/BPP43_09640 [ulaB] (relation type not given).
- The complex of BPP43_09615 [ulaA] + BPP43_09635 [ulaC] + BPP43_04995 [ulaB]/BPP43_09610 [ulaB]/BPP43_09640 [ulaB] is linked to L-Ascorbate 6-phosphate (relation type not given).
- Cellobiose/Chitobiose is linked to the complex of BPP43_07065 [celB]/BPP43_07070 [celB] + BPP43_07080 [celA] + BPP43_07050 [celC] (relation type not given).
- The complex of BPP43_07065 [celB]/BPP43_07070 [celB] + BPP43_07080 [celA] + BPP43_07050 [celC] is linked to N,N'-Diacetylchitobiose 6'-phosphate/6-Phospho-beta-D-glucosyl-(1,4)-D-glucose (relation type not given).

[Genes]
- BPP43_09475: fructose-1-phosphate kinase [K00882; EC 2.7.1.56]
- BPP43_01800: PTS system arbutin-like transporter subunit IIC [K02750; EC 2.7.1.208, 2.7.1.-]
- BPP43_07050: PTS system transporter subunit IIA [K02759; EC 2.7.1.196, 2.7.1.205]
- BPP43_07080: PTS system cellobiose-specific transporter subunit IIB [K02760; EC 2.7.1.196, 2.7.1.205]
- BPP43_07065: PTS system cellobiose-specific transporter subunit IIC CelB [K02761]
- BPP43_07070: PTS system cellobiose-specific transporter subunit IIC CelB [K02761]
- BPP43_09480: PTS system fructose-specific transporter subunit IIABC [K02770; EC 2.7.1.202]
- BPP43_05610: PTS-dependent enzyme II [K02777; EC 2.7.1.-]
- BPP43_00980: PTS system N-acetylglucosamine-specific transporter subunit IIBC NagE [K02804; EC 2.7.1.193]
- BPP43_07235: PTS system fructose subfamily transporter subunit IIC [K02806; EC 2.7.1.-]
- BPP43_10285: PTS system transporter subunit IIABC [K02810; EC 2.7.1.211]
- BPP43_09635: putative PTS IIA-like nitrogen-regulatory protein PtsN [K02821; EC 2.7.1.194]
- BPP43_04995: PTS system galactitol-specific transporter subunit IIB [K02822; EC 2.7.1.194]
- BPP43_09610: PTS system lactose/cellobiose-specific transporter subunit IIB SgaB [K02822; EC 2.7.1.194]
- BPP43_09640: PTS system lactose/cellobiose-specific transporter subunit IIB [K02822; EC 2.7.1.194]
- BPP43_09615: PTS system ascorbate-specific transporter subunit IIC [K03475]
- BPP43_04190: phosphoenolpyruvate protein kinase/PTS system transporter subunit EI [K08483; EC 2.7.3.9]
- BPP43_11080: phosphoenolpyruvate protein phosphotransferase [K08483; EC 2.7.3.9]

Name of this pathway: Phosphotransferase system (PTS) - Brachyspira pilosicoli P43/6/78
KEGG pathway bpip02060
Class: Environmental Information Processing > Membrane transport

The phosphoenolpyruvate (PEP)-dependent phosphotransferase system (PTS) is a major mechanism used by bacteria for uptake of carbohydrates, particularly hexoses, hexitols, and disaccharides, where the source of energy is from PEP. The PTS consists of two general components, enzyme I (EI) and histidine phosphocarrier protein (HPr), and of membrane-bound sugar specific permeases (enzymes II). Each enzyme II (EII) complex consists of one or two hydrophobic integral membrane domains (domains C and D) and two hydrophilic domains (domains A and B). EII complexes may exist as distinct proteins or as a single multidomain protein. The PTS catalyzes the uptake of carbohydrates and their conversion into their respective phosphoesters during transport. There are four successive phosphoryl transfers in the PTS. Initial autophosphorylation of EI, using PEP as a substrate, is followed by transfer of the phosphoryl group from EI to HPr. EIIA catalyzes the self-phosphoryl transfer from HPr after which the phosphoryl group is transferred to histidine or cysteine residues of EIIB. The sugar is transported through the membrane-bound EIIC and is phosphorylated by the appropriate sugar-specific EIIB.
